Alanine, aspartate and glutamate metabolism in Escherichia coli K-12
Subsystem of Escherichia_coli_K12_SEED_model (yw595/SEED), a genome-scale metabolic model of Escherichia coli K-12. It holds 18 reactions and 19 genes.
The model file names no subsystems; reactions are grouped by the subsystem or pathway that their identifiers have in BiGG, VMH, KEGG or MetaCyc, so a group may be only a fragment of its pathway.

reaction | equation | compartment | EC | gene rule | PMID
L-1-Pyrroline-5-carboxylate:NAD+ oxidoreductase | 2 H2O + NAD + 1-Pyrroline-5-carboxylate → NADH + L-Glutamate + H+ | cytosol | 1.5.1.12 | peg.1002 | -
L-Alanine:2-oxoglutarate aminotransferase | 2-Oxoglutarate + L-Alanine ⇌ Pyruvate + L-Glutamate | cytosol | 2.6.1.2 | unknown gene | -
L-Aspartate:2-oxoglutarate aminotransferase | 2-Oxoglutarate + L-Aspartate ⇌ L-Glutamate + Oxaloacetate | cytosol | 2.6.1.1 | peg.913 | -
L-Glutamate 1-carboxy-lyase | L-Glutamate + H+ → CO2 + GABA | cytosol | 4.1.1.19 | peg.3450orpeg.1480 | -
4-Aminobutanoate:2-oxoglutarate aminotransferase | 2-Oxoglutarate + GABA → L-Glutamate + 4-Oxobutanoate | cytosol | 2.6.1.19 | peg.2623orpeg.1290 | -
L-Glutamate:NADP+ oxidoreductase (deaminating) | H2O + NADP + L-Glutamate ⇌ NADPH + NH3 + 2-Oxoglutarate + H+ | cytosol | 1.4.1.4 | peg.1744 | -
L-Glutamate:NADP+ oxidoreductase (transaminating) | NADPH + 2-Oxoglutarate + L-Glutamine + H+ → NADP + 2 L-Glutamate | cytosol | 1.4.1.13 | peg.3155andpeg.3156 | -
L-Glutamate:ammonia ligase (ADP-forming) | ATP + NH3 + L-Glutamate → ADP + Phosphate + L-Glutamine + H+ | cytosol | 6.3.1.2 | peg.3790orpeg.1285 | -
L-aspartate:L-glutamine amido-ligase (AMP-forming) | H2O + ATP + L-Aspartate + L-Glutamine → PPi + AMP + L-Glutamate + L-Asparagine | cytosol | 6.3.5.4 | peg.664 | -
L-Asparagine amidohydrolase | H2O + L-Asparagine → NH3 + L-Aspartate | cytosol | 3.5.1.38 | (peg.1750orpeg.2908)orpeg.814 | -
L-Aspartate:ammonia ligase (AMP-forming) | ATP + NH3 + L-Aspartate → PPi + AMP + L-Asparagine | cytosol | 6.3.1.1, 6.3.5.4 | peg.3681 | -
L-Aspartate ammonia-lyase | L-Aspartate → NH3 + Fumarate | cytosol | 4.3.1.1 | peg.4050 | -
N-(L-Argininosuccinate) arginie-lyase | L-Argininosuccinate ⇌ L-Arginine + Fumarate | cytosol | 4.3.2.1 | peg.3880 | -
L-Citrulline:L-aspartate ligase (AMP-forming) | ATP + L-Aspartate + Citrulline → PPi + AMP + L-Argininosuccinate | cytosol | 6.3.4.5 | peg.3116 | -
L-Glutamine:D-fructose-6-phosphate aminotransferase (hexose | L-Glutamine + D-fructose-6-phosphate → L-Glutamate + D-Glucosamine phosphate | cytosol | 2.6.1.16 | peg.3666 | -
L-Glutamine amidohydrolase | H2O + L-Glutamine → NH3 + L-Glutamate | cytosol | 3.5.1.38 | ((peg.1795orpeg.481)orpeg.1511)orpeg.2908 | -
Succinate-semialdehyde:NAD+ oxidoreductase | H2O + NAD + 4-Oxobutanoate → NADH + Succinate + 2 H+ | cytosol | 1.2.1.24 | unknown gene | -
Succinate-semialdehyde:NADP+ oxidoreductase | H2O + NADP + 4-Oxobutanoate → NADPH + Succinate + 2 H+ | cytosol | 1.2.1.16, 1.2.1.79 | peg.2622 | -